One subsystem of KBase model GCF_001483385.1, a genome-scale metabolic model of Tenacibaculum dicentrarchi: 3 reactions and 3 genes.
The model file names no subsystems; reactions are grouped by the subsystem or pathway that their identifiers have in BiGG, VMH, KEGG or MetaCyc, so a group may be only a fragment of its pathway.

reaction | equation | compartment | EC | gene rule | PMID
UDP-N-acetylmuramate:L-alanine ligase (ADP-forming) | ATP + L-Alanine + UDP-MurNAc -> ADP + Phosphate + H+ + UDP-N-acetylmuramoyl-L-alanine | cytosol | 6.3.2.8 | AUW17_RS01375 | -
UDP-N-acetylmuramoyl-L-alanine:D-glutamate ligase(ADP-forming) | ATP + D-Glutamate + UDP-N-acetylmuramoyl-L-alanine -> ADP + Phosphate + H+ + UDP-N-acetylmuramoyl-L-alanyl-D-glutamate | cytosol | 6.3.2.9 | AUW17_RS01360 | -
glutamate racemase | L-Glutamate <-> D-Glutamate | cytosol | 5.1.1.3 | AUW17_RS02010 | -

Genes: AUW17_RS01375, AUW17_RS01360, AUW17_RS02010

Subsystem: D-Glutamine and D-glutamate metabolism